iJR904 (JBEI/jqmm): GlycolysisGluconeogenesis
Organism: Escherichia coli str. K-12 substr. MG1655
18 reactions and 29 genes.

1. Enolase (ENO), EC 4.2.1.11
   D Glycerate 2 phosphate <=> H2O + Phosphoenolpyruvate  (cytosol)
   Genes: eno

2. Pyruvate kinase (PYK), EC 2.7.1.40
   ADP + H + Phosphoenolpyruvate => ATP + Pyruvate  (cytosol)
   Genes: pykA or pykF

3. Pyruvate dehydrogenase (PDH), EC 1.2.1, 1.2.1.51, 1.2.4.1
   CoA + NAD+ + Pyruvate => Acetyl CoA + CO2 + Nicotinamide adenine dinucleotide reduced  (cytosol)
   Genes: aceE and aceF and lpd

4. Phosphoenolpyruvate synthase (PPS), EC 2.7.9.2
   ATP + H2O + Pyruvate => AMP + 2 H + Phosphoenolpyruvate + Phosphate  (cytosol)
   Genes: ppsA

5. Phosphoglycerate mutase (PGM), EC 5.4.2.1
   D Glycerate 2 phosphate <=> 3 Phospho D glycerate  (cytosol)
   Genes: ytjC or gpmA or gpmM

6. Phosphoglycerate kinase (PGK), EC 2.7.2.3
   3 Phospho D glycerate + ATP <=> 3 Phospho D glyceroyl phosphate + ADP  (cytosol)
   Genes: pgk

7. Fructose 6-phosphate aldolase (F6PA), EC 4.1.2
   D Fructose 6 phosphate => Dihydroxyacetone + Glyceraldehyde 3 phosphate  (cytosol)
   Genes: fsaA or fsaB

8. Fructose-bisphosphate aldolase (FBA), EC 4.1.2.13
   D Fructose 1 6 bisphosphate <=> Dihydroxyacetone phosphate + Glyceraldehyde 3 phosphate  (cytosol)
   Genes: fbaA or fbaB or ydjI

9. Triose-phosphate isomerase (TPI), EC 5.3.1.1
   Dihydroxyacetone phosphate <=> Glyceraldehyde 3 phosphate  (cytosol)
   Genes: tpiA

10. Glyceraldehyde-3-phosphate dehydrogenase (GAPD), EC 1.2.1.12
   Glyceraldehyde 3 phosphate + NAD+ + Phosphate => 3 Phospho D glyceroyl phosphate + H + Nicotinamide adenine dinucleotide reduced  (cytosol)
   Genes: gapA or (gapC and gapC)

11. Fructose-bisphosphatase (FBP), EC 3.1.3.11
   D Fructose 1 6 bisphosphate + H2O => D Fructose 6 phosphate + Phosphate  (cytosol)
   Genes: fbp

12. Phosphofructokinase (PFK), EC 2.7.1.11
   ATP + D Fructose 6 phosphate => ADP + D Fructose 1 6 bisphosphate + H  (cytosol)
   Genes: pfkA or pfkB

13. Glucose-6-phosphate isomerase (PGI), EC 5.3.1.9
   D Glucose 6 phosphate <=> D Fructose 6 phosphate  (cytosol)
   Genes: pgi Closed in the default model.

14. Glucose-1-phosphatase (G1PP), EC 3.1.3.10
   D Glucose 1 phosphate + H2O => D Glucose + Phosphate  (cytosol)
   Genes: agp

15. Hexokinase (D-glucose:ATP) (HEX1), EC 2.7.1.1
   ATP + D Glucose => ADP + D Glucose 6 phosphate + H  (cytosol)
   Genes: glk

16. Glycogen phosphorylase (GLCP), EC 2.4.1.1
   glycogen + Phosphate => D Glucose 1 phosphate  (cytosol)
   Genes: glgP or malP

17. Glucose-1-phosphate adenylyltransferase (GLGC), EC 2.7.7.27
   ATP + D Glucose 1 phosphate + H => ADPglucose + Diphosphate  (cytosol)
   Genes: glgC

18. Glycogen synthase (ADPGlc) (GLCS1), EC 2.4.1.21
   ADPglucose => ADP + glycogen + H  (cytosol)
   Genes: glgA

Genes: eno, fsaA, fsaB, fbaA, fbaB, ydjI, fbp, agp, gapA, gapC, glgP, malP, glgA, glgC, glk, aceE, aceF, lpd, pfkA, pfkB, pgi, pgk, ytjC, gpmA, gpmM, ppsA, pykA, pykF, tpiA